L_lactis_3A (DriesClose/Validation-PaRMMoSaHN): C4 photosynthetic carbon assimilation cycle, NAD-ME type
Organism: an organism or community that the file does not name
10 reactions and 5 genes.

1. (S)-malate:NAD+ oxidoreductase (decarboxylating), EC 1.1.1.38
   NAD + L-Malate → CO2 + Pyruvate + NADH  (cytosol)
   Genes: EABAIN_05255

2. L-Alanine:2-oxoglutarate aminotransferase, EC 2.6.1.2
   2-Oxoglutarate + L-Alanine ⇌ Pyruvate + L-Glutamate  (cytosol)
   Genes: EABAIN_00975

3. L-Aspartate:2-oxoglutarate aminotransferase, EC 2.6.1.1
   2-Oxoglutarate + L-Aspartate ⇌ L-Glutamate + Oxaloacetate  (cytosol)
   Genes: EABAIN_00200 or EABAIN_00975 or EABAIN_10010

4. L-Phenylalanine:2-oxoglutarate aminotransferase, EC 2.6.1.1, 2.6.1.57, 2.6.1.27
   2-Oxoglutarate + L-Phenylalanine ⇌ L-Glutamate + Phenylpyruvate  (cytosol)
   Genes: EABAIN_00200 or EABAIN_00975 or EABAIN_10010

5. L-Tyrosine:2-oxoglutarate aminotransferase, EC 2.6.1.1
   2-Oxoglutarate + L-Tyrosine ⇌ L-Glutamate + p-hydroxyphenylpyruvate  (cytosol)
   Genes: EABAIN_00200 or EABAIN_00975 or EABAIN_10010

6. L-Cysteine:2-oxoglutarate aminotransferase, EC 2.6.1.1
   2-Oxoglutarate + L-Cysteine ⇌ L-Glutamate + Mercaptopyruvate  (cytosol)
   Genes: EABAIN_00200 or EABAIN_00975 or EABAIN_10010

7. L-Cysteate:2-oxoglutarate aminotransferase, EC 2.6.1.1
   2-Oxoglutarate + L-Cysteate ⇌ L-Glutamate + 3-Sulfopyruvate  (cytosol)
   Genes: EABAIN_00200 or EABAIN_00975 or EABAIN_10010

8. 3-Sulfino-L-alanine:2-oxoglutarate aminotransferase, EC 2.6.1.1
   2-Oxoglutarate + 3-Sulfinoalanine ⇌ L-Glutamate + 3-Sulfinopyruvate  (cytosol)
   Genes: EABAIN_00200 or EABAIN_00975 or EABAIN_10010

9. L-erythro-4-Hydroxyglutamate:2-oxoglutarate aminotransferase, EC 2.6.1.1
   2-Oxoglutarate + (2S,4R)-2-amino-4-hydroxypentanedioate ⇌ L-Glutamate + (2R)-2-hydroxy-4-oxopentanedioate  (cytosol)
   Genes: EABAIN_00200 or EABAIN_00975 or EABAIN_10010

10. oxaloacetate carboxy-lyase (pyruvate-forming), EC 1.1.1.38
   H+ + Oxaloacetate → CO2 + Pyruvate  (cytosol)
   Genes: EABAIN_03340

Genes: EABAIN_05255, EABAIN_03340, EABAIN_00975, EABAIN_00200, EABAIN_10010